One subsystem of AGORA2 Acinetobacter baumannii Naval 78, a genome-scale metabolic model of Acinetobacter baumannii Naval 78, version 2.01: 12 reactions and 13 genes.

- 5-amino-1-(5-phospho-D-ribosyl)imidazole + H2O -> 4-Amino-5-hydroxymethyl-2-methylpyrimidine + glycolaldehyde + 0.5 O2 + phosphate in the cytosol. 4-amino-5-hydroxymethyl-2-methylpyrimidine synthetase, encoded by ACINNAV78_RS10970.
- 4-Amino-5-hydroxymethyl-2-methylpyrimidine + ATP -> 4-Amino-2-methyl-5-phosphomethylpyrimidine + ADP + H+ in the cytosol. hydroxymethylpyrimidine kinase (ATP) (EC 2.7.1.49), encoded by ACINNAV78_RS16440.
- 4-Amino-2-methyl-5-phosphomethylpyrimidine + ATP -> 2-Methyl-4-amino-5-hydroxymethylpyrimidine diphosphate + ADP in the cytosol. phosphomethylpyrimidine kinase (EC 2.7.4.7), encoded by 903936.3.2318_18.peg.
- 2-Methyl-4-amino-5-hydroxymethylpyrimidine diphosphate + 4-Methyl-5-(2-phosphoethyl)-thiazole + H+ -> Diphosphate + Thiamin monophosphate in the cytosol. thiamine-phosphate diphosphorylase (EC 2.5.1.3), encoded by ACINNAV78_RS15800.
- ATP + Thiamin monophosphate -> ADP + Thiamine diphosphate in the cytosol. thiamine-phosphate kinase (EC 2.7.4.16), encoded by ACINNAV78_RS11445.
- 2-Methyl-4-amino-5-hydroxymethylpyrimidine diphosphate + 4-Methyl-5-[2-(phosphonooxy)ethyl]-1,3-thiazole-2-carboxylate + 2 H+ <-> CO2 + Diphosphate + Thiamin monophosphate in the cytosol. Thiamine-phosphate diphosphorylase, encoded by 903936.3.2195_5.peg.
- 5-amino-1-(5-phospho-D-ribosyl)imidazole + H2O + NAD+ -> 4-Amino-2-methyl-5-phosphomethylpyrimidine + 2 Formate + 3 H+ + NADH in the cytosol. 4-amino-2-methyl-5-phosphomethylpyrimidine synthetase, no gene assigned.
- Glycine + O2 -> Hydrogen peroxide + Iminoglycine in the cytosol. Glycine oxidase (EC 1.4.3.19), encoded by 903936.3.2568.peg.
- 1-deoxy-D-xylulose 5-phosphate + Iminoglycine + Thiocarboxy-[ThiS protein] <-> 2-[(2R,5Z)-2-Carboxy-4-methylthiazol-5(2H)-ylidene]ethyl phosphate + 2 H2O + H+ + [ThiS protein] in the cytosol. Thiazole synthase, encoded by 903936.3.1116.peg.
- Glycine + H2O + O2 -> glyoxylate + Hydrogen peroxide + Ammonium in the cytosol. Glycine oxidase (EC 1.4.3.19, 1.4.3.3), encoded by ACINNAV78_RS17695.
- 4-Methyl-5-(2-hydroxyethyl)-thiazole + ATP -> 4-Methyl-5-(2-phosphoethyl)-thiazole + ADP + H+ in the cytosol. hydroxyethylthiazole kinase (EC 2.7.1.50), encoded by ACINNAV78_RS20095.
- ATP + L-cysteine + 1-deoxy-D-xylulose 5-phosphate + L-tyrosine -> 4-Hydroxy-benzyl alcohol + 4-Methyl-5-(2-phosphoethyl)-thiazole + L-alanine + AMP + CO2 + H2O + H+ + Diphosphate in the cytosol. thiazole phosphate synthesis, encoded by unknown genes and ACINNAV78_RS10520 and unknown gene and ACINNAV78_RS23255 and ACINNAV78_RS10525.

Genes: ACINNAV78_RS10970, 903936.3.1116.peg, 903936.3.2568.peg, ACINNAV78_RS17695, ACINNAV78_RS20095, ACINNAV78_RS16440, 903936.3.2318_18.peg, ACINNAV78_RS10520, ACINNAV78_RS23255, ACINNAV78_RS10525, ACINNAV78_RS11445, ACINNAV78_RS15800, 903936.3.2195_5.peg

Subsystem: Thiamine metabolism